Pathway: Nitrogen cycle - Nostoc sp. CENA543
KEGG pathway noe01310
Organism: Nostoc sp. CENA543 (Prokaryotes > Bacteria > Cyanobacteriota > Nostoc)
The steps and any description are KEGG's general ones. This genome's genes are matched to them by orthology.
Class: Pathway map

Assimilatory nitrate reduction, nitrate => ammonia (module M00531, complete in this genome):
1) Nitrate => Nitrite. Nitrite + H2O + 2 Oxidized ferredoxin <=> Nitrate + 2 Reduced ferredoxin (R00791, EC 1.7.7.2). Catalysed by ferredoxin-nitrate reductase: CLI64_07140.
2) Nitrite => Ammonia. Ammonia + 2 H2O + 6 Oxidized ferredoxin <=> Nitrite + 6 Reduced ferredoxin + 6 H+ (R00790, EC 1.7.7.1). Catalysed by ferredoxin-nitrite reductase: cobG (CLI64_03620), CLI64_07165.

Further reactions:
* Nitrogen => Ammonia. 16 ATP + Nitrogen + 8 Reduced ferredoxin + 8 H+ + 16 H2O <=> 16 Orthophosphate + 16 ADP + 8 Oxidized ferredoxin + 2 Ammonia + Hydrogen (R05185, EC 1.18.6.1). Catalysed by nitrogenase molybdenum-iron protein alpha chain: nifD (CLI64_00360); nitrogenase molybdenum-iron protein beta chain: nifK (CLI64_00480).

Modules complete in this genome:
* Assimilatory nitrate reduction, nitrate => ammonia (M00531)
